One subsystem of Generated by homology with MetaCyc database (JunGeng/Microbiota-D3), a genome-scale metabolic model of Eubacterium ventriosum ATCC 27560: 3 reactions and 4 genes.

1. dihydroorotase;dihydrooratase, EC 3.5.2.3
   (S)-dihydroorotate + H2O ⇌ N-carbamoyl-L-aspartate + H+  (system)
   Genes: NQ558_RS00325 [WP_040446205.1]

2. carbamoyl phosphate synthase;carbamoyl-phosphate synthetase;carbamoyl phosphate synthetase;glutamine-dependent carbamoyl-phosphate synthase;carbamoyl-phosphate synthase (glutamine-hydrolysing), EC 6.3.5.5
   2 ATP + L-glutamine + hydrogencarbonate + H2O → 2 ADP + carbamoyl phosphate + L-glutamate + 2 H+ + phosphate  (system)
   Genes: NQ558_RS07460 [WP_005364044.1] or carB [WP_005364045.1]

3. orotate phosphoribosyltransferase, EC 2.4.2.10
   orotidine 5'-phosphate + diphosphate ⇌ orotate + 5-phospho-alpha-D-ribose 1-diphosphate  (system)
   Genes: pyrE [WP_005359966.1]

Genes: NQ558_RS00325, NQ558_RS07460, carB, pyrE

Subsystem: UMP biosynthesis I